AGORA2 Bacillus cereus MC118: Cell wall biosynthesis
Organism: Bacillus cereus MC118
85 reactions and 67 genes.

1. dTDP-4-amino-4,6-dideoxy-D-glucose ammonia-lyase(dTDP-3-oxo-4,6-dideoxy-D-glucose-forming) (ADDGAL)
   dTDP-4-amino-4,6-dideoxy-D-galactose <=> dTDP-3-oxo-4,6-dideoxy-D-glucose + Ammonium  (cytosol)
   Genes: II1_RS11545 or WP_002159096.1 or WP_002159089.1

2. R07384 (CDPEAS)
   CMP + 2 H+ + Plasmenylethanolamine <=> 1-Alkenyl-2-acylglycerol + CDP-ethanolamine(1-)  (cytosol)
   Genes: WP_002014738.1 or II1_RS08655

3. Plasmenylethanolamine ethanolamine phosphohydrolase (PLASMETHAPH)
   H2O + Plasmenylethanolamine <=> 1-Alkenyl-2-acylglycerol + O-phosphonatoethanaminium(1-)  (cytosol)
   Genes: WP_002114146.1

4. CDP-glycerol polyglycerophosphate glycerophosphotransferase (CDPGLYCGPT)
   N-Acetyl-beta-D-mannosaminyl-1,4-N-acetyl-D- glucosaminyldiphosphoundecaprenol + 45 CDPglycerol <=> 45 CMP + 45 H+ + Prenol-45n teichoic acid  (cytosol)
   Genes: (II1_RS10365 or II1_RS10345) and (II1_RS04490 or II1_RS10370)

5. D-alanine-polyphosphoribitol ligase (ALAPGPL)
   45 D-alanine + 45 ATP + Prenol-45n teichoic acid => 45 AMP + 45 H2O + 45 Diphosphate + Prenol-45n teichoic acid-alanine substituted  (cytosol)
   Genes: (II1_RS17625 or II1_RS24800) and II1_RS24815 and (II1_RS24805 or WP_002011622.1) and II1_RS24810

6. Teichoic acid D-alanine substituted export (TECAAE)
   Peptidoglycan polymer (n-1 subunits) + Prenol-45n teichoic acid-alanine substituted <=> glycerol teichoic acid (n=45), linked, D-ala substituted + Undecaprenyl phosphate  (cytosol)
   Genes: II1_RS10335 and II1_RS10340

7. UDP-N-acetylglucosamine:undecaprenylphosphate N-acetylglucosamine -1-phosphate transferase (ACGAMT), EC 2.7.8.33
   UDP-N-acetyl-alpha-D-glucosamine(2-) + Undecaprenyl phosphate => UMP + Undecaprenyl diphospho N-acetyl-glucosamine  (cytosol)
   Genes: II1_RS12730

8. Minor teichoic acid synthesis (n=30) (TECA4S)
   H2O + 30 UDP-N-acetyl-D-galactosamine(2-) + 30 UDPglucose <=> minor teichoic acid (acetylgalactosamine glucose phosphate, n=30) + 30 UDP + 30 UMP  (cytosol)

9. phospho-N-acetylmuramoyl-pentapeptide-transferase (gamma-glutamate) (PAPPT2), EC 2.7.8.13
   UDP-N-acetylmuramoyl-L-alanyl-gamma-D-glutamyl-L-lysyl-D-alanyl-D-alanine + Undecaprenyl phosphate => Undecaprenyl-diphospho-N-acetylmuramoyl-L-alanyl-gamma-D-glutamyl-L-lysyl-D-alanyl-D-alanine + UMP  (cytosol)
   Genes: II1_RS08655 or WP_002014738.1

10. UDP-N-acetylglucosamine-N-acetylmuramyl-(pentapeptide)pyrophosphoryl-undecaprenol N-acetylglucosamine transferase (UAGPT2), EC 2.4.1.227
   Undecaprenyl-diphospho-N-acetylmuramoyl-L-alanyl-gamma-D-glutamyl-L-lysyl-D-alanyl-D-alanine + UDP-N-acetyl-alpha-D-glucosamine(2-) => H+ + Undecaprenyl-diphospho-N-acetylmuramoyl-(N-acetylglucosamine)-L-alanyl-gamma-D-glutamyl-L-lysyl-D-alanyl-D-alanine + UDP  (cytosol)
   Genes: WP_002160477.1 or II1_RS17510 or WP_002088269.1 or II1_RS08670 or II1_RS00425 or WP_002160794.1

11. glutamine synthetase (uaaGgla) (GLNSP2), EC 6.3.1.2
   ATP + Ammonium + Undecaprenyl-diphospho-N-acetylmuramoyl-(N-acetylglucosamine)-L-alanyl-gamma-D-glutamyl-L-lysyl-D-alanyl-D-alanine => ADP + H+ + phosphate + Undecaprenyl-diphospho-N-acetylmuramoyl-(N-acetylglucosamine)-L-alanyl-D-isoglutaminyl-L-lysyl-D-alanyl-D-alanine  (cytosol)
   Genes: II1_RS04410

12. phospho-N-acetylmuramoyl-pentapeptide-transferase (meso-2,6-diaminopimelate) (PAPPT3), EC 2.7.8.13
   Undecaprenyl phosphate + UDP-N-acetylmuramoyl-L-alanyl-D-glutamyl-meso-2,6-diaminopimeloyl-D-alanyl-D-alanine => Undecaprenyl-diphospho-N-acetylmuramoyl-L-alanyl-D-glutamyl-meso-2,6-diaminopimeloyl-D-alanyl-D-alanine + UMP  (cytosol)
   Genes: II1_RS08655 or WP_002014738.1

13. UDP-N-acetylglucosamine-N-acetylmuramyl-(pentapeptide)pyrophosphoryl-undecaprenol N-acetylglucosamine transferase (UAGPT3), EC 2.4.1.227
   UDP-N-acetyl-alpha-D-glucosamine(2-) + Undecaprenyl-diphospho-N-acetylmuramoyl-L-alanyl-D-glutamyl-meso-2,6-diaminopimeloyl-D-alanyl-D-alanine => H+ + Undecaprenyl-diphospho-N-acetylmuramoyl-(N-acetylglucosamine)-L-ala-D-glu-meso-2,6-diaminopimeloyl-D-ala-D-ala + UDP  (cytosol)
   Genes: II1_RS00425 or II1_RS08670 or WP_002160794.1 or WP_002160477.1 or II1_RS17510 or WP_002088269.1

14. glutamine synthetase (uaagmda) (GLNSP3), EC 6.3.1.2
   ATP + Ammonium + Undecaprenyl-diphospho-N-acetylmuramoyl-(N-acetylglucosamine)-L-ala-D-glu-meso-2,6-diaminopimeloyl-D-ala-D-ala => ADP + H+ + phosphate + Undecaprenyl-diphospho-N-acetylmuramoyl-(N-acetylglucosamine)-L-alanyl-D-glutaminyl-meso-2,6-diaminopimeloyl-D-alanyl-D-alanine  (cytosol)
   Genes: II1_RS04410

15. Peptidoglycan subunit synthesis (PEPGLY)
   Peptidoglycan polymer (n-1 subunits) + H+ + Undecaprenyl-diphospho-N-acetylmuramoyl-(N-acetylglucosamine)-L-ala-D-glu-meso-2,6-diaminopimeloyl-D-ala-D-ala => Peptidoglycan polymer (n subunits) + CO2 + Undecaprenyl diphosphate  (cytosol)
   Genes: II1_RS06285 or II1_RS10460 or II1_RS05100 or II1_RS14685 or II1_RS11705

16. undecaprenyl-diphosphatase (UDCPDP), EC 3.6.1.27
   H2O + Undecaprenyl diphosphate => H+ + phosphate + Undecaprenyl phosphate  (cytosol)
   Genes: WP_002161360.1 or WP_002158692.1 or WP_002161598.1 or II1_RS20060 or II1_RS24870 or II1_RS19570 or WP_002159514.1 or II1_RS09920

17. Teichoic acid glucose substituted export (TECAGE)
   Peptidoglycan polymer (n-1 subunits) + Prenol-45n teichoic acid-glucose substituted <=> glycerol teichoic acid (n=45), linked, glucose substituted + Undecaprenyl phosphate  (cytosol)
   Genes: II1_RS10335 and II1_RS10340

18. Teichoic acid unsubstituted export (TECAUE)
   Peptidoglycan polymer (n-1 subunits) + Prenol-45n teichoic acid <=> glycerol teichoic acid (n=45), linked, unsubstituted + Undecaprenyl phosphate  (cytosol)
   Genes: II1_RS10335 and II1_RS10340

19. Polyglycerol-phosphate alpha-glucosyltransferase (PGPGT)
   Prenol-45n teichoic acid + 45 UDPglucose <=> 45 H+ + Prenol-45n teichoic acid-glucose substituted + 45 UDP  (cytosol)
   Genes: II1_RS10680

20. Ethanolamine ammonia-lyase (ETHAAL), EC 4.3.1.7
   Ethanolamine => Acetaldehyde + Ammonium  (cytosol)
   Genes: WP_002091361.1 or II1_RS20115

21. glucosamine-1-phosphate N-acetyltransferase (G1PACT), EC 2.3.1.157
   Acetyl-CoA + D-Glucosamine 1-phosphate => N-Acetyl-D-glucosamine 1-phosphate + CoA + H+  (cytosol)
   Genes: 1053218.3.3469_5_4.peg

22. glutamine synthetase (uaaAgld) (GLNSP1), EC 6.3.1.2
   ATP + Ammonium + Undecaprenyl-diphospho-N-acetylmuramoyl-(N-acetylglucosamine)-L-alanyl-D-glutamyl-L-lysyl-D-alanyl-D-alanine => ADP + H+ + phosphate + Undecaprenyl-diphospho-N-acetylmuramoyl-(N-acetylglucosamine)-L-alanyl-D-glutaminyl-L-lysyl-D-alanyl-D-alanine  (cytosol)
   Genes: II1_RS04410

23. Hexadecanoyl(palmitoyl)-glycerol-3-phosphate O-acyltransferase (HDG3PACT)
   Glycerol 3-phosphate + fa6coa,Iso-C16:0 CoA Isohexadecanoyl-CoA <=> 1-hexadecanoyl-sn-glycerol 3-phosphate + CoA  (cytosol)
   Genes: (WP_002160929.1 or WP_002109931.1) or (II1_RS08960 and II1_RS21775)

24. isoheptadecanoyl-UDP-glucosyltransferase (monoglucosyl) (IHDUDPMG)
   1,2-Diisoheptadecanoyl-sn-glycerol + UDPglucose <=> H+ + Monoglucosyl-1,2 diisoheptadecanoylglycerol + UDP  (cytosol)
   Genes: II1_RS08155

25. isoheptadecanoyl-UDP-glucosyltransferase (diglucosyl) (IHDUDPG)
   Monoglucosyl-1,2 diisoheptadecanoylglycerol + UDPglucose <=> Diglucosyl-1,2 diisoheptadecanoylglycerol + H+ + UDP  (cytosol)
   Genes: II1_RS08155

26. isoheptadecanoyl-lipoteichoic acid synthesis (n=24), linked, unsubstituted (TECA1SI17), EC 2.7.8.12
   24 CDPglycerol + Diglucosyl-1,2 diisoheptadecanoylglycerol <=> 24 CMP + 24 H+ + Isoheptadecanoyllipoteichoic acid (n=24), linked, unsubstituted  (cytosol)
   Genes: II1_RS10345 or II1_RS10365

27. Isoheptadecanoyl-lipoteichoic acid synthesis n=24 linked glucose substituted (TECA2SI17)
   Isoheptadecanoyllipoteichoic acid (n=24), linked, unsubstituted + 24 UDPglucose <=> 24 H+ + Isoheptadecanoyllipoteichoic acid (n=24), linked, glucose substituted + 24 UDP  (cytosol)
   Genes: II1_RS10680

28. Isoheptadecanoyl-lipoteichoic acid synthesis n=24 unlinked D-alanine substituted (TECA3SI17)
   24 D-alanine + 24 ATP + Isoheptadecanoyllipoteichoic acid (n=24), linked, unsubstituted => 24 AMP + 24 H2O + Isoheptadecanoyllipoteichoic acid (n=24), linked, D-alanine substituted + 24 Diphosphate  (cytosol)
   Genes: II1_RS24800 or II1_RS17625

29. isoheptadecanoyl-lipoteichoic acid synthesis (n=24), linked, N-acetylglucosamine substituted (TECA5SI17), EC 2.7.8.-
   Isoheptadecanoyllipoteichoic acid (n=24), linked, unsubstituted + 24 UDP-N-acetyl-alpha-D-glucosamine(2-) <=> 24 H+ + Isoheptadecanoyllipoteichoic acid (n=24), linked, N-acetyl-D-glucosamine + 24 UDP  (cytosol)
   Genes: II1_RS12730

30. isopentadecanoyl-UDP-glucosyltransferase (monoglucosyl) (IPDUDPMG)
   1,2-Diisopentadecanoyl-sn-glycerol + UDPglucose <=> H+ + Monoglucosyl-1,2 diisopentadecanoylglycerol + UDP  (cytosol)
   Genes: II1_RS08155

31. isopentadecanoyl-UDP-glucosyltransferase (diglucosyl) (IPDUDPG)
   Monoglucosyl-1,2 diisopentadecanoylglycerol + UDPglucose <=> Diglucosyl-1,2 diisopentadecanoylglycerol + H+ + UDP  (cytosol)
   Genes: II1_RS08155

32. isopentadecanoyl-lipoteichoic acid synthesis (n=24), linked, unsubstituted (TECA1SI15), EC 2.7.8.12
   24 CDPglycerol + Diglucosyl-1,2 diisopentadecanoylglycerol <=> 24 CMP + 24 H+ + Isopentadecanoyllipoteichoic acid (n=24), linked, unsubstituted  (cytosol)
   Genes: II1_RS10345 or II1_RS10365

33. Isopentadecanoyl-lipoteichoic acid synthesis n=24 linked glucose substituted (TECA2SI15)
   Isopentadecanoyllipoteichoic acid (n=24), linked, unsubstituted + 24 UDPglucose <=> 24 H+ + Isopentadecanoyllipoteichoic acid (n=24), linked, glucose substituted + 24 UDP  (cytosol)
   Genes: II1_RS10680

34. Isopentadecanoyl-lipoteichoic acid synthesis n=24 unlinked D-alanine substituted (TECA3SI15)
   24 D-alanine + 24 ATP + Isopentadecanoyllipoteichoic acid (n=24), linked, unsubstituted => 24 AMP + 24 H2O + Isopentadecanoyllipoteichoic acid (n=24), linked, D-alanine substituted + 24 Diphosphate  (cytosol)
   Genes: II1_RS17625 or II1_RS24800

35. isopentadecanoyl-lipoteichoic acid synthesis (n=24), linked, N-acetylglucosamine substituted (TECA5SI15), EC 2.7.8.-
   Isopentadecanoyllipoteichoic acid (n=24), linked, unsubstituted + 24 UDP-N-acetyl-alpha-D-glucosamine(2-) <=> 24 H+ + Isopentadecanoyllipoteichoic acid (n=24), linked, N-acetyl-D-glucosamine + 24 UDP  (cytosol)
   Genes: II1_RS12730

36. isotetradecanoyl-UDP-glucosyltransferase (monoglucosyl) (ITDUDPMG)
   1,2-Diisotetradecanoyl-sn-glycerol + UDPglucose <=> H+ + Monoglucosyl-1,2 diisotetradecanoylglycerol + UDP  (cytosol)
   Genes: II1_RS08155

37. isotetradecanoyl-UDP-glucosyltransferase (diglucosyl) (ITDUDPG)
   Monoglucosyl-1,2 diisotetradecanoylglycerol + UDPglucose <=> Diglucosyl-1,2 diisotetradecanoylglycerol + H+ + UDP  (cytosol)
   Genes: II1_RS08155

38. isotetradecanoyl-lipoteichoic acid synthesis (n=24), linked, unsubstituted (TECA1SI14), EC 2.7.8.12
   24 CDPglycerol + Diglucosyl-1,2 diisotetradecanoylglycerol <=> 24 CMP + 24 H+ + Isotetradecanoyllipoteichoic acid (n=24), linked, unsubstituted  (cytosol)
   Genes: II1_RS10365 or II1_RS10345

39. Isotetradecanoyl-lipoteichoic acid synthesis n=24 linked glucose substituted (TECA2SI14)
   Isotetradecanoyllipoteichoic acid (n=24), linked, unsubstituted + 24 UDPglucose <=> 24 H+ + Isotetradecanoyllipoteichoic acid (n=24), linked, glucose substituted + 24 UDP  (cytosol)
   Genes: II1_RS10680

40. Isotetradecanoyl-lipoteichoic acid synthesis n=24 unlinked D-alanine substituted (TECA3SI14)
   24 D-alanine + 24 ATP + Isotetradecanoyllipoteichoic acid (n=24), linked, unsubstituted => 24 AMP + 24 H2O + Isotetradecanoyllipoteichoic acid (n=24), linked, D-alanine substituted + 24 Diphosphate  (cytosol)
   Genes: II1_RS17625 or II1_RS24800

41. isotetradecanoyl-lipoteichoic acid synthesis (n=24), linked, N-acetylglucosamine substituted (TECA5SI14), EC 2.7.8.-
   Isotetradecanoyllipoteichoic acid (n=24), linked, unsubstituted + 24 UDP-N-acetyl-alpha-D-glucosamine(2-) <=> 24 H+ + Isotetradecanoyllipoteichoic acid (n=24), linked, N-acetyl-D-glucosamine + 24 UDP  (cytosol)
   Genes: II1_RS12730

42. isohexadecanoyl-UDP-glucosyltransferase (monoglucosyl) (IXDUDPMG)
   1,2-Diisohexadecanoyl-sn-glycerol + UDPglucose <=> H+ + Monoglucosyl-1,2 diisohexadecanoylglycerol + UDP  (cytosol)
   Genes: II1_RS08155

43. isohexadecanoyl-UDP-glucosyltransferase (diglucosyl) (IXDUDPG)
   Monoglucosyl-1,2 diisohexadecanoylglycerol + UDPglucose <=> Diglucosyl-1,2 diisohexadecanoylglycerol + H+ + UDP  (cytosol)
   Genes: II1_RS08155

44. isohexadecanoyl-lipoteichoic acid synthesis (n=24), linked, unsubstituted (TECA1SI16), EC 2.7.8.12
   24 CDPglycerol + Diglucosyl-1,2 diisohexadecanoylglycerol <=> 24 CMP + 24 H+ + Isohexadecanoyllipoteichoic acid (n=24), linked, unsubstituted  (cytosol)
   Genes: II1_RS10365 or II1_RS10345

45. Isohexadecanoyl-lipoteichoic acid synthesis n=24 linked glucose substituted (TECA2SI16)
   Isohexadecanoyllipoteichoic acid (n=24), linked, unsubstituted + 24 UDPglucose <=> 24 H+ + Isohexadecanoyllipoteichoic acid (n=24), linked, glucose substituted + 24 UDP  (cytosol)
   Genes: II1_RS10680

46. Isohexadecanoyl-lipoteichoic acid synthesis n=24 unlinked D-alanine substituted (TECA3SI16)
   24 D-alanine + 24 ATP + Isohexadecanoyllipoteichoic acid (n=24), linked, unsubstituted => 24 AMP + 24 H2O + Isohexadecanoyllipoteichoic acid (n=24), linked, D-alanine substituted + 24 Diphosphate  (cytosol)
   Genes: II1_RS17625 or II1_RS24800

47. isohexadecanoyl-lipoteichoic acid synthesis (n=24), linked, N-acetylglucosamine substituted (TECA5SI16), EC 2.7.8.-
   Isohexadecanoyllipoteichoic acid (n=24), linked, unsubstituted + 24 UDP-N-acetyl-alpha-D-glucosamine(2-) <=> 24 H+ + Isohexadecanoyllipoteichoic acid (n=24), linked, N-acetyl-D-glucosamine + 24 UDP  (cytosol)
   Genes: II1_RS12730

48. Myristoyl-UDP-glucosyltransferase monoglucosyl (MUDPMGT)
   1,2-Diacyl-sn-glycerol (ditetradecanoyl, n-C14:0) + UDPglucose <=> H+ + Monoglucosyl-1,2 dimyristoylglycerol + UDP  (cytosol)
   Genes: II1_RS08155

49. Myristoyl-UDP-glucosyltransferase diglucosyl (MUDPDGT)
   Monoglucosyl-1,2 dimyristoylglycerol + UDPglucose <=> Diglucosyl-1,2 dimyristoylglycerol + H+ + UDP  (cytosol)
   Genes: II1_RS08155

50. myristoyl-lipoteichoic acid synthesis (n=24), linked, unsubstituted (TECA1S140), EC 2.7.8.12
   24 CDPglycerol + Diglucosyl-1,2 dimyristoylglycerol <=> 24 CMP + 24 H+ + Myristoyllipoteichoic acid (n=24), linked, unsubstituted  (cytosol)
   Genes: II1_RS10345 or II1_RS10365

51. Myristoyl-lipoteichoic acid synthesis n=24 linked glucose substituted (TECA2S140)
   Myristoyllipoteichoic acid (n=24), linked, unsubstituted + 24 UDPglucose <=> 24 H+ + Myristoyllipoteichoic acid (n=24), linked, glucose substituted + 24 UDP  (cytosol)
   Genes: II1_RS10680

52. Myristoyl-lipoteichoic acid synthesis n=24 unlinked D-alanine substituted (TECA3S140)
   24 D-alanine + 24 ATP + Myristoyllipoteichoic acid (n=24), linked, unsubstituted => 24 AMP + 24 H2O + Myristoyllipoteichoic acid (n=24), linked, D-alanine substituted + 24 Diphosphate  (cytosol)
   Genes: II1_RS17625 or II1_RS24800

53. myristoyl-lipoteichoic acid synthesis (n=24), linked, N-acetylglucosamine substituted (TECA5S140), EC 2.7.8.-
   Myristoyllipoteichoic acid (n=24), linked, unsubstituted + 24 UDP-N-acetyl-alpha-D-glucosamine(2-) <=> 24 H+ + Myristoyllipoteichoic acid (n=24), linked, N-acetyl-D-glucosamine + 24 UDP  (cytosol)
   Genes: II1_RS12730

54. phosphoglucosamine mutase (PGAMT), EC 5.4.2.10
   D-Glucosamine 1-phosphate <=> D-Glucosamine 6-phosphate  (cytosol)
   Genes: 1053218.3.3540_3.peg

55. Palmitoyl-UDP-glucosyltransferase monoglucosyl (PUDPMGT)
   1,2-Diacyl-sn-glycerol (dihexadecanoyl, n-C16:0) + UDPglucose <=> H+ + Monoglucosyl-1,2 dipalmitoylglycerol + UDP  (cytosol)
   Genes: II1_RS08155

56. Palmitoyl-UDP-glucosyltransferase diglucosyl (PUDPDGT)
   Monoglucosyl-1,2 dipalmitoylglycerol + UDPglucose <=> Diglucosyl-1,2 dipalmitoylglycerol + H+ + UDP  (cytosol)
   Genes: II1_RS08155

57. palmitoyl-lipoteichoic acid synthesis (n=24), linked, unsubstituted (TECA1S160), EC 2.7.8.12
   24 CDPglycerol + Diglucosyl-1,2 dipalmitoylglycerol <=> 24 CMP + 24 H+ + Palmitoyllipoteichoic acid (n=24), linked, unsubstituted  (cytosol)
   Genes: II1_RS10345 or II1_RS10365

58. Palmitoyl-lipoteichoic acid synthesis n=24 linked glucose substituted (TECA2S160)
   Palmitoyllipoteichoic acid (n=24), linked, unsubstituted + 24 UDPglucose <=> 24 H+ + Palmitoyllipoteichoic acid (n=24), linked, glucose substituted + 24 UDP  (cytosol)
   Genes: II1_RS10680

59. Palmitoyl-lipoteichoic acid synthesis n=24 unlinked D-alanine substituted (TECA3S160)
   24 D-alanine + 24 ATP + Palmitoyllipoteichoic acid (n=24), linked, unsubstituted => 24 AMP + 24 H2O + Palmitoyllipoteichoic acid (n=24), linked, D-alanine substituted + 24 Diphosphate  (cytosol)
   Genes: II1_RS17625 or II1_RS24800

60. palmitoyl-lipoteichoic acid synthesis (n=24), linked, N-acetylglucosamine substituted (TECA5S160), EC 2.7.8.-
   Palmitoyllipoteichoic acid (n=24), linked, unsubstituted + 24 UDP-N-acetyl-alpha-D-glucosamine(2-) <=> 24 H+ + Palmitoyllipoteichoic acid (n=24), linked, N-acetyl-D-glucosamine + 24 UDP  (cytosol)
   Genes: II1_RS12730

61. Stearoyl-glycerol-3-phosphate O-acyltransferase (SGAT)
   Glycerol 3-phosphate + Stearoyl-CoA (n-C18:0CoA) => 1-octadecanoyl-sn-glycerol 3-phosphate + CoA  (cytosol)
   Genes: (WP_002109931.1 or WP_002160929.1) or (II1_RS08960 and II1_RS21775)

62. Stearoyl-UDP-glucosyltransferase monoglucosyl (SUDPMGT)
   1,2-Diacyl-sn-glycerol (dioctadecanoyl, n-C18:0) + UDPglucose => H+ + Monoglucosyl-1,2 distearoylglycerol + UDP  (cytosol)
   Genes: II1_RS08155

63. Stearoyl-UDP-glucosyltransferase diglucosyl (SUDPDGT)
   Monoglucosyl-1,2 distearoylglycerol + UDPglucose => Diglucosyl-1,2 distearoylglycerol + H+ + UDP  (cytosol)
   Genes: II1_RS08155

64. stearoyl-lipoteichoic acid synthesis (n=24), linked, unsubstituted (TECA1S180), EC 2.7.8.12
   24 CDPglycerol + Diglucosyl-1,2 distearoylglycerol <=> 24 CMP + 24 H+ + Stearoyllipoteichoic acid (n=24), linked, unsubstituted  (cytosol)
   Genes: II1_RS10365 or II1_RS10345

65. Stearoyl-lipoteichoic acsd synthesis n=24 linked glucose substituted (TECA2S180)
   Stearoyllipoteichoic acid (n=24), linked, unsubstituted + 24 UDPglucose <=> 24 H+ + Stearoyllipoteichoic acid (n=24), linked, glucose substituted + 24 UDP  (cytosol)
   Genes: II1_RS10680

66. Stearoyl-lipoteichoic acid synthesis n=24 unlinked D-alanine substituted (TECA3S180)
   24 D-alanine + 24 ATP + Stearoyllipoteichoic acid (n=24), linked, unsubstituted => 24 AMP + 24 H2O + 24 Diphosphate + Stearoyllipoteichoic acid (n=24), linked, D-alanine substituted  (cytosol)
   Genes: II1_RS17625 or II1_RS24800

67. stearoyl-lipoteichoic acid synthesis (n=24), linked, N-acetylglucosamine substituted (TECA5S180), EC 2.7.8.-
   Stearoyllipoteichoic acid (n=24), linked, unsubstituted + 24 UDP-N-acetyl-alpha-D-glucosamine(2-) <=> 24 H+ + Stearoyllipoteichoic acid (n=24), linked, N-acetyl-D-glucosamine + 24 UDP  (cytosol)
   Genes: II1_RS12730

68. Tetradecanoyl-CoA(myristoyl)-glycerol-3-phosphate O-acyltransferase (TDG3PACT)
   Glycerol 3-phosphate + Tetradecanoyl-CoA (n-C14:0CoA) <=> 1-tetradecanoyl-sn-glycerol 3-phosphate + CoA  (cytosol)
   Genes: (WP_002109931.1 or WP_002160929.1) or (II1_RS08960 and II1_RS21775)

69. DTDP-4-Dehydrorhamnose 3, 5-Epimerase (TDPDRE), EC 5.1.3.13
   dTDP-4-dehydro-6-deoxy-alpha-D-glucose(2-) => dTDP-4-dehydro-6-deoxy-L-mannose(2-)  (cytosol)
   Genes: WP_002158872.1 or II1_RS12365

70. anteisopentadecanoyl-lipoteichoic acid synthesis (n=24), linked, unsubstituted (TECA1SAI15), EC 2.7.8.12
   24 CDPglycerol + Diglucosyl-1,2 dianteisopentadecanoylglycerol <=> Anteisopentadecanoyllipoteichoic acid (n=24), linked, unsubstituted + 24 CMP + 24 H+  (cytosol)
   Genes: II1_RS10365 or II1_RS10345

71. Anteisopentadecanoyl-lipoteichoic acid synthesis n=24 linked glucose substituted (TECA2SAI15)
   Anteisopentadecanoyllipoteichoic acid (n=24), linked, unsubstituted + 24 UDPglucose <=> Anteisopentadecanoyllipoteichoic acid (n=24), linked, glucose substituted + 24 H+ + 24 UDP  (cytosol)
   Genes: II1_RS10680

72. Anteisopentadecanoyl-lipoteichoic acid synthesis n=24 unlinked D-alanine substituted (TECA3SAI15)
   Anteisopentadecanoyllipoteichoic acid (n=24), linked, unsubstituted + 24 D-alanine + 24 ATP => Anteisopentadecanoyllipoteichoic acid (n=24), linked, D-alanine substituted + 24 AMP + 24 H2O + 24 Diphosphate  (cytosol)
   Genes: II1_RS24800 or II1_RS17625

73. anteisopentadecanoyl-lipoteichoic acid synthesis (n=24), linked, N-acetylglucosamine substituted (TECA5SAI15), EC 2.7.8.-
   Anteisopentadecanoyllipoteichoic acid (n=24), linked, unsubstituted + 24 UDP-N-acetyl-alpha-D-glucosamine(2-) <=> Anteisopentadecanoyllipoteichoic acid (n=24), linked, N-acetyl-D-glucosamine + 24 H+ + 24 UDP  (cytosol)
   Genes: II1_RS12730

74. anteisoheptadecanoyl-lipoteichoic acid synthesis (n=24), linked, unsubstituted (TECA1SAI17), EC 2.7.8.12
   24 CDPglycerol + Diglucosyl-1,2 dianteisoheptadecanoylglycerol <=> Anteisoheptadecanoyllipoteichoic acid (n=24), linked, unsubstituted + 24 CMP + 24 H+  (cytosol)
   Genes: II1_RS10365 or II1_RS10345

75. Anteisoheptadecanoyl-lipoteichoic acid synthesis n=24 linked glucose substituted (TECA2SAI17)
   Anteisoheptadecanoyllipoteichoic acid (n=24), linked, unsubstituted + 24 UDPglucose <=> Anteisoheptadecanoyllipoteichoic acid (n=24), linked, glucose substituted + 24 H+ + 24 UDP  (cytosol)
   Genes: II1_RS10680

76. Anteisoheptadecanoyl-lipoteichoic acid synthesis n=24 unlinked D-alanine substituted (TECA3SAI17)
   Anteisoheptadecanoyllipoteichoic acid (n=24), linked, unsubstituted + 24 D-alanine + 24 ATP => Anteisoheptadecanoyllipoteichoic acid (n=24), linked, D-alanine substituted + 24 AMP + 24 H2O + 24 Diphosphate  (cytosol)
   Genes: II1_RS17625 or II1_RS24800

77. anteisoheptadecanoyl-lipoteichoic acid synthesis (n=24), linked, N-acetylglucosamine substituted (TECA5SAI17), EC 2.7.8.-
   Anteisoheptadecanoyllipoteichoic acid (n=24), linked, unsubstituted + 24 UDP-N-acetyl-alpha-D-glucosamine(2-) <=> Anteisoheptadecanoyllipoteichoic acid (n=24), linked, N-acetyl-D-glucosamine + 24 H+ + 24 UDP  (cytosol)
   Genes: II1_RS12730

78. UDP-N-acetylenolpyruvoylglucosamine reductase (UAPGR), EC 1.1.1.158
   H+ + NADPH + UDP-N-acetyl-3-O-(1-carboxyvinyl)-D-glucosamine => NADP+ + UDP-N-acetylmuramate  (cytosol)
   Genes: II1_RS13205 or WP_002160702.1 or II1_RS08675 or WP_002159939.1

79. UDP-N-acetylmuramoyl-L-alanine synthetase (UAMAS), EC 6.3.2.8
   L-alanine + ATP + UDP-N-acetylmuramate => ADP + H+ + phosphate + UDP-N-acetylmuramoyl-L-alanine  (cytosol)
   Genes: II1_RS25955 or WP_002160584.1

80. UDP-N-acetylmuramoyl-L-alanyl-D-glutamate synthetase (UAMAGS), EC 6.3.2.9
   ATP + D-Glutamate + UDP-N-acetylmuramoyl-L-alanine => ADP + H+ + phosphate + UDP-N-acetylmuramoyl-L-alanyl-D-glutamate  (cytosol)
   Genes: WP_002160701.1 or II1_RS08660

81. UDP-N-acetylmuramoyl-L-alanyl-D-glutamate:L-lysine ligase (AMAGLL)
   ATP + L-lysine + UDP-N-acetylmuramoyl-L-alanyl-D-glutamate <=> ADP + H+ + phosphate + UDP-N-acetylmuramoyl-L-alanyl-alpha-D-glutamyl-L-lysine  (cytosol)
   Genes: WP_002111719.1 or WP_002160469.1 or II1_RS00485

82. UDP-N-acetylmuramoyl-L-alanyl-D-glutamyl-meso-2,6-diaminopimelate synthetase (UAAGDS), EC 6.3.2.13
   meso-2,6-Diaminoheptanedioate + ATP + UDP-N-acetylmuramoyl-L-alanyl-D-glutamate => ADP + H+ + phosphate + UDP-N-acetylmuramoyl-L-alanyl-D-gamma-glutamyl-meso-2,6-diaminopimelate  (cytosol)
   Genes: II1_RS08650

83. UDP-N-acetylmuramoyl-L-alanyl-D-glutamyl-meso-2,6-diaminopimeloyl-D-alanyl-D-alanine synthetase (UGMDDS), EC 6.3.2.15
   D-Alanyl-D-alanine + ATP + UDP-N-acetylmuramoyl-L-alanyl-D-gamma-glutamyl-meso-2,6-diaminopimelate => ADP + H+ + phosphate + UDP-N-acetylmuramoyl-L-alanyl-D-glutamyl-meso-2,6-diaminopimeloyl-D-alanyl-D-alanine  (cytosol)
   Genes: II1_RS26655

84. Undecaprenyl diphosphate synthase (UDCPDPS), EC 2.5.1.31
   Farnesyl diphosphate + 8 Isopentenyl diphosphate => 8 Diphosphate + Undecaprenyl diphosphate  (cytosol)
   Genes: II1_RS09110

85. URFGTT, EC 2.1.1.-
   2-Octaprenyl-6-methoxy-1,4-benzoquinone + S-Adenosyl-L-methionine => 2-Octaprenyl-3-methyl-6-methoxy-1,4-benzoquinone + S-Adenosyl-L-homocysteine + H+  (cytosol)
   Genes: 1053218.3.3001_13.peg or 1053218.3.3786_13.peg

Genes: II1_RS12730, II1_RS11545, WP_002159096.1, WP_002159089.1, II1_RS17625, II1_RS24800, II1_RS24815, II1_RS24805, WP_002011622.1, II1_RS24810, WP_002111719.1, WP_002160469.1, II1_RS00485, WP_002014738.1, II1_RS08655, II1_RS10365, II1_RS10345, II1_RS04490, II1_RS10370, WP_002091361.1, II1_RS20115, 1053218.3.3469_5_4.peg, II1_RS04410, WP_002160929.1, WP_002109931.1, II1_RS08960, II1_RS21775, II1_RS08155, II1_RS06285, II1_RS10460, II1_RS05100, II1_RS14685, II1_RS11705, 1053218.3.3540_3.peg, II1_RS10680, WP_002114146.1, WP_002158872.1, II1_RS12365, II1_RS10335, II1_RS10340, II1_RS08650, WP_002160477.1, II1_RS17510, WP_002088269.1, II1_RS08670, II1_RS00425, WP_002160794.1, WP_002160701.1, II1_RS08660, II1_RS25955, WP_002160584.1, II1_RS13205, WP_002160702.1, II1_RS08675, WP_002159939.1, WP_002161360.1, WP_002158692.1, WP_002161598.1, II1_RS20060, II1_RS24870, II1_RS19570, WP_002159514.1, II1_RS09920, II1_RS09110, II1_RS26655, 1053218.3.3001_13.peg, 1053218.3.3786_13.peg